A KEGG organism pathway
Organism: Shewanella sp. W3-18-1 (Prokaryotes > Bacteria > other Gammaproteobacteria > Shewanella)
The steps and any description are KEGG's general ones. This genome's genes are matched to them by orthology.

## Reaction sequence 1
1. GTP => 2,5-Diamino-6-(5-phospho-D-ribosylamino)pyrimidin-4(3H)-one. GTP + 4 H2O <=> Formate + 2,5-Diamino-6-(5-phospho-D-ribosylamino)pyrimidin-4(3H)-one + 2 Orthophosphate (R00425, EC 3.5.4.25). Catalysed by GTP cyclohydrolase II: Sputw3181_2556; 3,4-dihydroxy 2-butanone 4-phosphate synthase / GTP cyclohydrolase II: Sputw3181_1236.
2. 2,5-Diamino-6-(5-phospho-D-ribosylamino)pyrimidin-4(3H)-one => 5-Amino-6-(5'-phosphoribosylamino)uracil. 2,5-Diamino-6-(5-phospho-D-ribosylamino)pyrimidin-4(3H)-one + H2O <=> 5-Amino-6-(5'-phosphoribosylamino)uracil + Ammonia (R03459, EC 3.5.4.26). Catalysed by diaminohydroxyphosphoribosylaminopyrimidine deaminase / 5-amino-6-(5-phosphoribosylamino)uracil reductase: Sputw3181_1234.
3. 5-Amino-6-(5'-phosphoribosylamino)uracil => 5-Amino-6-(5'-phospho-D-ribitylamino)uracil. 5-Amino-6-(5'-phospho-D-ribitylamino)uracil + NADP+ <=> 5-Amino-6-(5'-phosphoribosylamino)uracil + NADPH + H+ (R03458, EC 1.1.1.193). Catalysed by diaminohydroxyphosphoribosylaminopyrimidine deaminase / 5-amino-6-(5-phosphoribosylamino)uracil reductase: Sputw3181_1234.
4. 5-Amino-6-(5'-phospho-D-ribitylamino)uracil => 5-Amino-6-(1-D-ribitylamino)uracil. 5-Amino-6-(5'-phospho-D-ribitylamino)uracil + H2O <=> 5-Amino-6-(1-D-ribitylamino)uracil + Orthophosphate (R07280, EC 3.1.3.104). Catalysed by FMN hydrolase / 5-amino-6-(5-phospho-D-ribitylamino)uracil phosphatase: Sputw3181_3718.
5. New starting compound: D-Ribulose 5-phosphate => L-3,4-Dihydroxybutan-2-one 4-phosphate. D-Ribulose 5-phosphate <=> L-3,4-Dihydroxybutan-2-one 4-phosphate + Formate (R07281, EC 4.1.99.12). Catalysed by 3,4-dihydroxy 2-butanone 4-phosphate synthase: Sputw3181_3938; 3,4-dihydroxy 2-butanone 4-phosphate synthase / GTP cyclohydrolase II: Sputw3181_1236.
6. 5-Amino-6-(1-D-ribitylamino)uracil + L-3,4-Dihydroxybutan-2-one 4-phosphate => 6,7-Dimethyl-8-(D-ribityl)lumazine. 5-Amino-6-(1-D-ribitylamino)uracil + L-3,4-Dihydroxybutan-2-one 4-phosphate <=> 6,7-Dimethyl-8-(D-ribityl)lumazine + 2 H2O + Orthophosphate (R04457, EC 2.5.1.78). Catalysed by 6,7-dimethyl-8-ribityllumazine synthase: Sputw3181_1237.
7. 6,7-Dimethyl-8-(D-ribityl)lumazine => Riboflavin. 2 6,7-Dimethyl-8-(D-ribityl)lumazine <=> Riboflavin + 5-Amino-6-(1-D-ribitylamino)uracil (R00066, EC 2.5.1.9). Catalysed by riboflavin synthase: Sputw3181_1235, Sputw3181_1992.
8. Riboflavin => FMN. ATP + Riboflavin <=> ADP + FMN (R00549, EC 2.7.1.26). Catalysed by riboflavin kinase / FMN adenylyltransferase: Sputw3181_3107.
9. FMN => FAD. ATP + FMN <=> Diphosphate + FAD (R00161, EC 2.7.7.2). Catalysed by riboflavin kinase / FMN adenylyltransferase: Sputw3181_3107.

## Further reactions
- FMN => Riboflavin. FMN + H2O <=> Riboflavin + Orthophosphate (R00548, EC 3.1.3.102). Catalysed by FMN hydrolase / 5-amino-6-(5-phospho-D-ribitylamino)uracil phosphatase: Sputw3181_3718.
- Riboflavin => Reduced riboflavin. Reduced riboflavin + NADP+ <=> Riboflavin + NADPH + H+ (R05707, EC 1.5.1.41). Catalysed by NAD(P)H-flavin reductase: Sputw3181_0588.
- FMN => Reduced FMN. Reduced FMN + NAD+ <=> FMN + NADH + H+ (R05705, EC 1.5.1.41). Catalysed by NAD(P)H-flavin reductase: Sputw3181_0588.
- Dimethylallyl phosphate + Reduced FMN => Prenylated FMNH2. Dimethylallyl phosphate + Reduced FMN <=> Prenylated FMNH2 + Orthophosphate (R11225, EC 2.5.1.129). Catalysed by flavin prenyltransferase: Sputw3181_3345.
- Riboflavin => Reduced riboflavin. Reduced riboflavin + NAD+ <=> Riboflavin + NADH + H+ (R09750, EC 1.5.1.41). Catalysed by NAD(P)H-flavin reductase: Sputw3181_0588.
- Dimethylallyl diphosphate => Dimethylallyl phosphate. Dimethylallyl diphosphate + H2O <=> Dimethylallyl phosphate + Orthophosphate (R12896, EC 3.6.1.-). Catalysed by ADP-ribose diphosphatase: Sputw3181_3406; phosphatase NudJ: Sputw3181_1777.

Name of this pathway: Riboflavin metabolism - Shewanella sp. W3-18-1
KEGG pathway shw00740
Class: Metabolism > Metabolism of cofactors and vitamins

## Modules complete in this genome
- Riboflavin biosynthesis, plants and bacteria, GTP => riboflavin/FMN/FAD (M00125)
